One subsystem of target_model_Cluster15_nrps (kaist-sbml/gem), a genome-scale metabolic model of an organism or community that the file does not name: 28 reactions and 33 genes.

- H2O + D-Erythrose 4-phosphate + Phosphoenolpyruvate -> 2-Dehydro-3-deoxy-D-arabino-heptonate 7-phosphate + Phosphate in the cytoplasm. 3-deoxy-D-arabino-heptulosonate 7-phosphate synthetase (EC 2.5.1.54), encoded by XNR_RS23590 or XNR_RS02930.
- 2-Dehydro-3-deoxy-D-arabino-heptonate 7-phosphate -> 3-Dehydroquinate + Phosphate in the cytoplasm. 3-dehydroquinate synthase (EC 4.2.3.4), encoded by XNR_RS26555.
- 3-Dehydroquinate -> 3-Dehydroshikimate + H2O in the cytoplasm. 3-dehydroquinate dehydratase, irreversible (EC 4.2.1.10), encoded by XNR_RS24315.
- H+ + NADPH + 3-Dehydroshikimate <-> NADP+ + Shikimate in the cytoplasm. shikimate dehydrogenase (EC 1.1.1.25, 1.1.1.282), encoded by XNR_RS26540.
- Shikimate + ATP -> ADP + H+ + Shikimate 5-phosphate in the cytoplasm. shikimate kinase (EC 2.7.1.71), encoded by XNR_RS26550.
- Phosphoenolpyruvate + Shikimate 5-phosphate <-> 5-O-(1-Carboxyvinyl)-3-phosphoshikimate + Phosphate in the cytoplasm. 3-phosphoshikimate 1-carboxyvinyltransferase (EC 2.5.1.19), encoded by XNR_RS07885.
- 5-O-(1-Carboxyvinyl)-3-phosphoshikimate -> chorismate + Phosphate in the cytoplasm. chorismate synthase (EC 4.2.3.5), encoded by XNR_RS26545.
- L-Glutamine + chorismate -> Anthranilate + Pyruvate + H+ + L-Glutamate in the cytoplasm. anthranilate synthase (EC 4.1.3.27), encoded by (XNR_RS15045 and XNR_RS29055 and XNR_RS23950 and XNR_RS29055 and XNR_RS26315) or XNR_RS23950 or XNR_RS29055 or XNR_RS26315.
- Anthranilate + 5-Phospho-alpha-D-ribose 1-diphosphate -> N-(5-Phospho-D-ribosyl)anthranilate + Diphosphate in the cytoplasm. anthranilate phosphoribosyltransferase (EC 2.4.2.18), encoded by XNR_RS23440.
- N-(5-Phospho-D-ribosyl)anthranilate -> 1-(2-Carboxyphenylamino)-1-deoxy-D-ribulose 5-phosphate in the cytoplasm. phosphoribosylanthranilate isomerase (irreversible) (EC 5.3.1.24), encoded by XNR_RS23915.
- 1-(2-Carboxyphenylamino)-1-deoxy-D-ribulose 5-phosphate + H+ -> CO2 + H2O + C'-(3-Indolyl)-glycerol 3-phosphate in the cytoplasm. indole-3-glycerol-phosphate synthase (EC 4.1.1.48), encoded by XNR_RS23970.
- L-Serine + C'-(3-Indolyl)-glycerol 3-phosphate -> L-Tryptophan + Glyceraldehyde 3-phosphate + H2O in the cytoplasm. tryptophan synthase (indoleglycerol phosphate) (EC 4.2.1.20), encoded by XNR_RS02340 and XNR_RS23980 and XNR_RS23975.
- L-Tryptophan + O2 -> L-Formylkynurenine in the cytoplasm. L-Tryptophan:oxygen 2,3-oxidoreductase (decyclizing) (EC 1.13.11.11, 1.13.11.52), encoded by XNR_RS15885.
- L-Formylkynurenine + H2O -> H+ + Formate + L-Kynurenine in the cytoplasm. N-Formyl-L-kynurenine amidohydrolase (EC 3.5.1.9), encoded by XNR_RS29145 or XNR_RS15895.
- L-Kynurenine + H2O -> H+ + Anthranilate + L-Alanine in the cytoplasm. kynureninase (EC 3.7.1.3), encoded by XNR_RS15890.
- H2O + L-Formylkynurenine -> N-Formylanthranilate + L-Alanine + H+ in the cytoplasm. L-Formylkynurenine hydrolase (EC 3.7.1.3), encoded by XNR_RS15890.
- N-Formylanthranilate + H2O -> Formate + H+ + Anthranilate in the cytoplasm. N-Formylanthranilate amidohydrolase, encoded by XNR_RS29145 or XNR_RS15895.
- C'-(3-Indolyl)-glycerol 3-phosphate -> Indole + Glyceraldehyde 3-phosphate in the cytoplasm. tryptophan synthase (indoleglycerol phosphate) (EC 4.1.2.8, 4.2.1.20), encoded by XNR_RS02340 and XNR_RS23980 and XNR_RS23975.
- Indole + L-Serine -> L-Tryptophan + H2O in the cytoplasm. tryptophan synthase (indole) (EC 4.2.1.122, 4.2.1.20), encoded by XNR_RS02340 and XNR_RS23980 and XNR_RS23975.
- L-Phenylalanine + 2-Oxoglutarate <-> Phenylpyruvate + L-Glutamate in the cytoplasm. phenylalanine transaminase (EC 2.6.1.1, 2.6.1.5, 2.6.1.57), encoded by XNR_RS24600 or XNR_RS23895 or XNR_RS14570 or XNR_RS15825 or XNR_RS18340.
- L-Tyrosine + 2-Oxoglutarate <-> 3-(4-Hydroxyphenyl)pyruvate + L-Glutamate in the cytoplasm. tyrosine transaminase (EC 2.6.1.1, 2.6.1.5, 2.6.1.57), encoded by XNR_RS24600 or XNR_RS23895 or XNR_RS14570 or XNR_RS15825 or XNR_RS18340.
- O2 + 3-(4-Hydroxyphenyl)pyruvate -> Homogentisate + CO2 in the cytoplasm. 4-Hydroxyphenylpyruvate:oxygen oxidoreductase (EC 1.13.11.27), encoded by XNR_RS08935.
- O2 + Homogentisate -> H+ + 4-Maleylacetoacetate in the cytoplasm. Homogentisate:oxygen 1,2-oxidoreductase (decyclizing) (EC 1.13.11.5), encoded by XNR_RS25335.
- chorismate -> Prephenate in the cytoplasm. chorismate mutase (EC 5.4.99.5), encoded by XNR_RS24065.
- Prephenate + NAD+ -> CO2 + 3-(4-Hydroxyphenyl)pyruvate + NADH in the cytoplasm. prephenate dehydrogenase (EC 1.3.1.12), encoded by XNR_RS25070.
- Prephenate + H+ -> CO2 + Phenylpyruvate + H2O in the cytoplasm. prephenate dehydratase (EC 4.2.1.51, 4.2.1.91), encoded by XNR_RS14490.
- 4-Fumarylacetoacetate + H2O -> Acetoacetate + H+ + Fumarate in the cytoplasm. fumarylacetoacetase (EC 3.7.1.2), encoded by XNR_RS18055.
- 3-Hydroxy-L-kynurenine + H2O -> L-Alanine + 3-Hydroxyanthranilate in the cytoplasm. 3-Hydroxy-L-kynurenine hydrolase (EC 3.7.1.3), encoded by XNR_RS15890.

Genes: XNR_RS08935, XNR_RS23440, XNR_RS15045, XNR_RS29055, XNR_RS23950, XNR_RS26315, XNR_RS24065, XNR_RS26545, XNR_RS23590, XNR_RS02930, XNR_RS26555, XNR_RS24315, XNR_RS29145, XNR_RS15895, XNR_RS18055, XNR_RS25335, XNR_RS15890, XNR_RS23970, XNR_RS24600, XNR_RS23895, XNR_RS14570, XNR_RS15825, XNR_RS18340, XNR_RS25070, XNR_RS14490, XNR_RS23915, XNR_RS07885, XNR_RS26540, XNR_RS26550, XNR_RS15885, XNR_RS02340, XNR_RS23980, XNR_RS23975

Subsystem: Tyrosine, Tryptophan, and Phenylalanine Metabolism